One subsystem of Lreu_ca_0531 (Lactobacillus_reuteri_MM41A_GEM), a genome-scale metabolic model of Limosilactobacillus reuteri: 5 reactions and 4 genes.
The model file names no subsystems; reactions are grouped by the subsystem or pathway that their identifiers have in BiGG, VMH, KEGG or MetaCyc, so a group may be only a fragment of its pathway.

- DCMP + H2O + H+ <=> DUMP + Ammonium in the cytosol. DCMP deaminase (EC 3.5.4.12), encoded by G_MBLCLPDI_00726.
- H2O + UTP => H+ + Phosphate + UDP in the cytosol. Nucleoside-triphosphatase (UTP) (EC 3.1.3.2, 3.6.1.15, 3.6.1.39), encoded by G_MBLCLPDI_00747.
- Cytosine + Alpha-D-Ribose 1-phosphate => Cytidine + Phosphate in the cytosol. Pyrimidine-nucleoside phosphorylase (cytosine) (EC 2.4.2.2), encoded by G_MBLCLPDI_00119.
- Cytidine + ITP => CMP + H+ + IDP in the cytosol. ITP:cytidine 5'-phosphotransferase (EC 2.7.1.48), encoded by G_MBLCLPDI_01350.
- ITP + Uridine => H+ + IDP + UMP in the cytosol. Uridine kinase (ITP:Uridine) (EC 2.7.1.48), encoded by G_MBLCLPDI_01350.

Genes: G_MBLCLPDI_00726, G_MBLCLPDI_01350, G_MBLCLPDI_00747, G_MBLCLPDI_00119

Subsystem: Pyrimidine metabolism